Inorganic Ion Transport and Metabolism in Turicibacter sanguinis 2789STDY5834851
Subsystem of EMBL GEMs Turicibacter sanguinis 2789STDY5834851, a genome-scale metabolic model of Turicibacter sanguinis 2789STDY5834851. It holds 14 reactions and 12 genes.
The model file names no subsystems; reactions are grouped by the subsystem or pathway that their identifiers have in BiGG, VMH, KEGG or MetaCyc, so a group may be only a fragment of its pathway.

1. Calcium / sodium antiporter (1:1)
   Calcium [cytosol] + Sodium [periplasm] <-> Sodium [cytosol] + Calcium [periplasm]
   Genes: WP_055242464.1 or WP_055276026.1

2. Cadmium (+2) transport in via permease (no H+)
   Cadmium [periplasm] -> Cadmium [cytosol]
   Genes: WP_055241866.1

3. Chloride transport out via proton antiport (2:1) (periplasm)
   H+ [cytosol] + 2 Chloride [periplasm] -> 2 Chloride [cytosol] + H+ [periplasm]
   Genes: WP_055277073.1

4. Cobalt transport in via permease (no H+)
   Co2+ [periplasm] -> Co2+ [cytosol]
   Genes: WP_055241866.1

5. Copper transport in via permease (no H+)
   Cu2+ [periplasm] -> Cu2+ [cytosol]
   Genes: WP_055241866.1

6. Magnesium (Mg+2) ABC transporter (ubtake, periplasm), EC 3.6.3.2
   ATP [cytosol] + H2O [cytosol] + Magnesium [periplasm] -> ADP [cytosol] + H+ [cytosol] + Magnesium [cytosol] + Phosphate [cytosol]
   Genes: WP_055241562.1 or WP_055275039.1

7. Manganese transport in via permease (no H+)
   Mn2+ [periplasm] -> Mn2+ [cytosol]
   Genes: WP_055241866.1

8. Manganese Mn2 transport via ABC system periplasm, EC 3.6.3.35
   ATP [cytosol] + H2O [cytosol] + Mn2+ [periplasm] -> ADP [cytosol] + H+ [cytosol] + Mn2+ [cytosol] + Phosphate [cytosol]
   Genes: WP_055275072.1 and WP_055275074.1 and WP_055275075.1

9. Sodium transport out via proton antiport (cytoplasm to periplasm)
   Sodium [cytosol] + H+ [periplasm] -> H+ [cytosol] + Sodium [periplasm]
   Genes: WP_055276913.1

10. Ammonia reversible transport (periplasm)
   Ammonium [periplasm] <-> Ammonium [cytosol]
   Genes: none (spontaneous)

11. Sulfate transport in via proton symport (periplasm to cytoplasm)
   H+ [periplasm] + Sulfate [periplasm] -> H+ [cytosol] + Sulfate [cytosol]
   Genes: WP_055276642.1

12. Zinc (Zn+2) ABC transporter, efflux (periplasm), EC 3.6.3.5
   ATP [cytosol] + H2O [cytosol] + Zinc [cytosol] -> ADP [cytosol] + H+ [cytosol] + Phosphate [cytosol] + Zinc [periplasm]
   Genes: WP_055277211.1

13. Zinc transport in via permease (no H+)
   Zinc [periplasm] -> Zinc [cytosol]
   Genes: WP_055241866.1

14. Zinc (Zn+2) transport via ABC system (periplasm), EC 3.6.3.5
   ATP [cytosol] + H2O [cytosol] + Zinc [periplasm] -> ADP [cytosol] + H+ [cytosol] + Phosphate [cytosol] + Zinc [cytosol]
   Genes: WP_055275072.1 and WP_055275074.1 and WP_055275075.1

Genes: WP_055242464.1, WP_055276026.1, WP_055241866.1, WP_055277073.1, WP_055241562.1, WP_055275039.1, WP_055275072.1, WP_055275074.1, WP_055275075.1, WP_055276913.1, WP_055276642.1, WP_055277211.1